NAD(P)/NADPH interconversion in an organism or community that the file does not name
Subsystem of sf301 (PaulineGHG/aucomana), a genome-scale metabolic model of an organism or community that the file does not name. It holds 3 reactions and 21 genes.

1. ATP:NAD+ 2'-phosphotransferase (NAD-KIN-RXN)
   NAD+ + ATP → H+ + NADP+ + ADP  (cytosol)
   Genes: SF2674

2. NADH dehydrogenase I (NADH-DEHYDROG-A-RXN)
   5 H+ [cytosol] + a ubiquinone [cytosol] + NADH [cytosol] ⇌ 4 H+ [extracellular] + NAD+ [cytosol] + an ubiquinol [cytosol]
   Genes: (SF2355) or (SF2362) or (SF2359) or (SF2354) or (SF2364) or (SF2360) or (SF2356) or (SF2352) or (SF2361) or (SF2353) or (SF2358) or (SF2357) or (SF2363) or (SF0824) or (SF1098) or (SF1113) or (SF3022)

3. pyridine nucleotide transhydrogenase (PYRNUTRANSHYDROGEN-RXN)
   NAD+ + NADPH ⇌ NADP+ + NADH  (cytosol)
   Genes: (SF1623) or (SF1624) or (SF4044)